Membrane Metabolism in an organism or community that the file does not name
Subsystem of TgondiiRH (maureencarey/paradigm), a genome-scale metabolic model of an organism or community that the file does not name. It holds 10 reactions.
The model file names no subsystems; reactions are grouped by the subsystem or pathway that their identifiers have in BiGG, VMH, KEGG or MetaCyc, so a group may be only a fragment of its pathway.

reaction | equation | compartment | EC | gene rule | PMID
FASm220 | Arachidic acid + 3 H+ + (S)-Methylmalonyl-CoA + 2 NADPH → CO2 + CoA + H2O + Methyl behenic acid + 2 NADP+ | cytoplasm | - | - | -
FASm240 | 3 H+ + Methyl behenic acid + (S)-Methylmalonyl-CoA + 2 NADPH → CO2 + CoA + Dimethyl lignoceric acid + H2O + 2 NADP+ | cytoplasm | - | - | -
FASm260 | Dimethyl lignoceric acid + 3 H+ + (S)-Methylmalonyl-CoA + 2 NADPH → CO2 + CoA + H2O + 2 NADP+ + Tri-methyl hexacosanoate | cytoplasm | - | - | -
FASm280 | 3 H+ + (S)-Methylmalonyl-CoA + 2 NADPH + Tri-methyl hexacosanoate → CO2 + CoA + H2O + 2 NADP+ + Tetra-methyl octacosanoate | cytoplasm | - | - | -
PDIMAS | 2 H+ + Phthiocerol A + 2 Tetra-methyl octacosanoate → 2 H2O + Phthiocerol dimycocerosate A (Mtb) | cytoplasm | - | - | -
PHTHDLS | H+ + Phthiocerol precursor → CO2 + Phthiodolone | cytoplasm | - | - | -
PHTHS | S-Adenosyl-L-methionine + NADPH + Phthiodolone → S-Adenosyl-L-homocysteine + NADP+ + Phthiocerol A | cytoplasm | - | - | -
PREPTHS | Eicosanoyl-ACP (n-C20:0) + 14 H+ + 2 Malonyl CoA C24H33N7O19P3S + 2 (S)-Methylmalonyl-CoA + 10 NADPH → 2 CO2 + 4 CoA + 5 H2O + 10 NADP+ + Phthiocerol precursor bound ACP | cytoplasm | - | - | -
PREPHACPH | H2O + Phthiocerol precursor bound ACP → Acyl carrier protein + H+ + Phthiocerol precursor | cytoplasm | - | - | -
ARACHTA | Acyl carrier protein + Arachidyl coenzyme A → Eicosanoyl-ACP (n-C20:0) + CoA | cytoplasm | - | - | -